Valine, leucine and isoleucine biosynthesis in an organism or community that the file does not name
Subsystem of bin_6 (msysbio/microbetag), a genome-scale metabolic model of an organism or community that the file does not name. It holds 12 reactions and 11 genes.
The model file names no subsystems; reactions are grouped by the subsystem or pathway that their identifiers have in BiGG, VMH, KEGG or MetaCyc, so a group may be only a fragment of its pathway.

reaction | equation | compartment | EC | gene rule | PMID
L-Valine:pyruvate aminotransferase | L-Valine + Pyruvate <=> 3-Methyl-2-oxobutanoate + L-Alanine | cytosol | 2.6.1.66 | bin_6.peg.250 | -
acetyl-CoA:3-methyl-2-oxobutanoate C-acetyltransferase (thioester-hydrolysing, carboxymethyl-forming) | H2O + Acetyl-CoA + 3-Methyl-2-oxobutanoate => CoA + H+ + 2-Isopropylmalate | cytosol | 2.3.3.13, 4.1.3.12 | bin_6.peg.814 | -
2-Isopropylmalate hydro-lyase | 2-Isopropylmalate <=> 2-Isopropylmaleate + H2O | cytosol | 4.2.1.33 | bin_6.peg.2857 or (bin_6.peg.2857 and bin_6.peg.2883) or bin_6.peg.2883 | -
3-Isopropylmalate hydro-lyase | 3-Isopropylmalate <=> H2O + 2-Isopropylmaleate | cytosol | 4.2.1.33 | bin_6.peg.2857 or (bin_6.peg.2857 and bin_6.peg.2883) or bin_6.peg.2883 | -
(R)-2,3-Dihydroxy-3-methylpentanoate:NADP+ oxidoreductase (isomerizing) | 2,3-Dihydroxy-3-methylvalerate + NADP <=> (R)-3-Hydroxy-3-methyl-2-oxopentanoate + NADPH + H+ | cytosol | 1.1.1.86 | bin_6.peg.828 | -
pyruvate:2-oxobutanoate acetaldehydetransferase (decarboxylating) | 2-Oxobutyrate + Pyruvate + H+ => 2-Aceto-2-hydroxybutanoate + CO2 | cytosol | 2.2.1.6 | bin_6.peg.867 or bin_6.peg.868 | -
(2R,3S)-3-methylmalate:NAD+ oxidoreductase | NADH + CO2 + 2-Oxobutyrate <=> D-erythro-3-Methylmalate + NAD | cytosol | 1.1.1.85 | bin_6.peg.2861 | -
(R)-2,3-Dihydroxy-3-methylpentanoate hydro-lyase | 2,3-Dihydroxy-3-methylvalerate => H2O + 3MOP | cytosol | 4.2.1.9 | bin_6.peg.5388 or bin_6.peg.1 | -
3-Isopropylmalate:NAD+ oxidoreductase | NAD + 3-Isopropylmalate <=> NADH + H+ + 2-isopropyl-3-oxosuccinate | cytosol | 1.1.1.85 | bin_6.peg.2861 | -
2-Oxo-4-methyl-3-carboxypentanoate decarboxylation | 2-isopropyl-3-oxosuccinate + H+ => CO2 + 4MOP | cytosol | - | - | -
rxn05109 | H2O + Pyruvate + Acetyl-CoA => D-Citramalate + CoA + H+ | cytosol | 2.3.1.182 | bin_6.peg.4041 | -
(R)-2,3-Dihydroxy-3-methylbutanoate:NADP+ oxidoreductase (isomerizing) | NADP + 2,3-Dihydroxy-isovalerate <=> 2-Oxo-3-hydroxyisovalerate + NADPH + H+ | cytosol | 1.1.1.86 | bin_6.peg.828 | -

Genes: bin_6.peg.250, bin_6.peg.2857, bin_6.peg.2883, bin_6.peg.828, bin_6.peg.867, bin_6.peg.868, bin_6.peg.2861, bin_6.peg.5388, bin_6.peg.1, bin_6.peg.814, bin_6.peg.4041